One subsystem of CL_bin_12_pep (JianfengLiu1/Biohydrogen_GEMs_iMeta), a genome-scale metabolic model of an organism or community that the file does not name: 3 reactions and 2 genes.
The model file names no subsystems; reactions are grouped by the subsystem or pathway that their identifiers have in BiGG, VMH, KEGG or MetaCyc, so a group may be only a fragment of its pathway.

1. Galactose 1 phosphate uridylyltransferase, EC 2.7.7.10, 2.7.7.64
   Alpha-D-Galactose 1-phosphate + H+ + UTP <-> Diphosphate + UDPgalactose  (cytosol)
   Genes: CL_bin_12_GM000759

2. IT6PT
   ITP + D-Tagatose 6-phosphate -> H+ + IDP + D-Tagatose 1,6-biphosphate  (cytosol)

3. Raffinose galactohydrolase, EC 3.2.1.22
   H2O + Raffinose -> D-Galactose + Sucrose  (cytosol)
   Genes: CL_bin_12_GM000028

Genes: CL_bin_12_GM000759, CL_bin_12_GM000028

Subsystem: Galactose metabolism